One subsystem of Lahtvee2016 - Automatically generated model for S. cerevisiae - osmo200_2 (BioModels MODEL1511100010), a genome-scale metabolic model of Saccharomyces cerevisiae: 16 reactions.

reaction | equation | compartment | EC | gene rule | PMID
Glucokinase GLK1 | ATP + alpha-D-glucose → ADP + alpha-D-glucose 6-phosphate | cytosol | 2.7.1.2 | - | -
Glucose-6-phosphate isomerase | alpha-D-glucose 6-phosphate ⇌ beta-D-fructofuranose 6-phosphate | cytosol | 5.3.1.9 | - | -
Phosphofructokinase 1 | ATP + beta-D-fructofuranose 6-phosphate → ADP + beta-D-fructofuranose 1,6-bisphosphate | cytosol | 2.7.1.11 | - | -
Fructose-bisphosphate aldolase | beta-D-fructofuranose 1,6-bisphosphate ⇌ D-glyceraldehyde 3-phosphate + glycerone phosphate | cytosol | 4.1.2.13 | - | -
Glyceraldehyde-3-phosphate dehydrogenase 1 | NAD(+) + D-glyceraldehyde 3-phosphate + phosphate ⇌ NADH + 3-phospho-D-glyceroyl phosphate | cytosol | 1.2.1.12 | - | -
Phosphoglycerate kinase | ADP + 3-phospho-D-glyceroyl phosphate ⇌ ATP + 3-phospho-D-glycerate | cytosol | 2.7.2.3 | - | -
Phosphoglycerate mutase 1 | 3-phospho-D-glycerate ⇌ 2-phospho-D-glycerate | cytosol | 5.4.2.1 | - | -
Enolase 1 | 2-phospho-D-glycerate ⇌ phosphoenolpyruvate + H2O | cytosol | 4.2.1.11 | - | -
Pyruvate kinase 1 | ADP + phosphoenolpyruvate ⇌ ATP + pyruvate | cytosol | 2.7.1.40 | - | -
Triosephosphate isomerase | glycerone phosphate ⇌ D-glyceraldehyde 3-phosphate | cytosol | 5.3.1.1 | - | -
Glucose-6-phosphate isomerase | beta-D-glucose 6-phosphate ⇌ beta-D-fructofuranose 6-phosphate | cytosol | 5.3.1.9 | - | -
Glucose-6-phosphate isomerase | alpha-D-glucose 6-phosphate ⇌ beta-D-glucose 6-phosphate | cytosol | 5.3.1.9 | - | -
Glucokinase GLK1 | ATP + alpha-D-mannose → ADP + D-mannose 6-phosphate | cytosol | 2.7.1.2 | - | -
Hexokinase-1 | ATP + D-fructose → ADP + beta-D-fructofuranose 6-phosphate | cytosol | 2.7.1.1 | - | -
Pyruvate dehydrogenase E1 component subunit alpha, mitochondrial | pyruvate + lipoamide → S-acetyldihydrolipoamide + CO2 | mitochondria | 1.2.4.1 | - | -
Dihydrolipoyllysine-residue acetyltransferase component of pyruvate dehydrogenase complex, mitochondrial | S-acetyldihydrolipoamide + coenzyme A → acetyl-CoA + dihydrolipoamide | mitochondria | 2.3.1.12 | - | -

Subsystem: Glycolysis / Gluconeogenesis